SYN (opencobra/COBRA.papers), a genome-scale metabolic model of Homo sapiens: subsystems with one or two reactions

Ubiquinone synthesis
- H+ + NADH + 3-(4-Hydroxyphenyl)Pyruvate -> NAD+ + 3-(4-Hydroxyphenyl)Lactate in the mitochondrion. 3- (4-Hydroxyphenyl-)Lactate Formation (EC 1.1.1.222, 1.1.1.237), no gene assigned. PMID 11583838, 12232327. IT reaction involved in formation of 4-hydroxybenzoate from tyrosine.

Butanoate metabolism
- NAD+ + (R)-3-Hydroxybutyrate <-> H+ + NADH + Acetoacetate in the mitochondrion. (R)-3-Hydroxybutanoate:NAD+ Oxidoreductase (EC 1.1.1.30), encoded by BDH1 or BDH1 or BDH1. PMID 1639787, 8679568.

Histidine metabolism
- H+ + L-Histidine -> CO2 + Histamine in the cytosol. Histidine Decarboxylase (EC 4.1.1.28), encoded by DDC or HDC. PMID 14466899.
- L-Histidine -> Ammonium + Urocanate in the cytosol. Histidase (EC 4.3.1.3), encoded by HAL. PMID 8530107.

Heme degradation
- 3 Oxygen + 5 H+ + 3 NADPH + Protoheme -> 3 H2O + 3 NADP+ + Biliverdin + Carbon Monoxide + Iron (Fe2+) in the cytosol. Heme Oxygenase 1 (EC 1.14.99.3), encoded by HMOX1 or HMOX2. PMID 16356137. TDV (4/28/2004) There are conflicting data on how many moles of NADPH consumed per mole of Biliverdine (Tenhunen 1969, Ryter, 2000). Heme oxygenase is a well known enzyme
- Bilirubin + Uridine-5'-Diphosphate-Glucuronate <-> Uridine Diphosphate + Mono(Glucosyluronic Acid)Bilirubin in the cytosol. UDP-Glucuronosyltransferase 1-10 Precursor, Cytosol, no gene assigned. PMID 21749716. taken from RBC model

CoA catabolism
- H2O + CoA -> Orthophosphate + Dephospho Coenzyme A in the lysosome. Lysosomal Acid Phosphorylase (CoA) (EC 3.1.3.2), encoded by ACP2 or ACP3 or ACP6 or ACP5. PMID 11923312, 11994049. IT. human enzymes overexpressed on E.coli, Pig Liver
- H2O + Pantetheine 4-Phosphate -> Orthophosphate + Pantetheine in the cytosol. Phosphatase (Pan4P) (EC 3.1.3.-), no gene assigned. PMID 11923312. IT. human enzymes overexpressed on E.coli

Vitamin A metabolism
- Phosphatidylcholine + Retinol -> 1-Acyl-Sn-Glycero-3-Phosphocholine + Fatty Acid Retinol in the cytosol. Lecithin Retinol Acyltransferase, encoded by LRAT. PMID 14596594, 1503811, 15474300.
- H2O + Fatty Acid Retinol -> H+ + R Total 2 Position + Retinol in the cytosol. Retinyl Ester Hydrolase, encoded by PNPLA4. PMID 1503811, 15955102.

D-alanine metabolism
- H+ [cytosol] + Pyruvate [cytosol] <-> H+ [peroxisome] + Pyruvate [peroxisome]. Pyruvate Peroxisomal Transport via Proton Symport, encoded by SLC16A1 or SLC16A7. PMID 12705896, 12739169, 9786900.

Starch and sucrose metabolism
- H2O + 2 NAD+ + Uridine-5'-Diphosphate-Glucose -> 3 H+ + 2 NADH + Uridine-5'-Diphosphate-Glucuronate in the cytosol. UDPglucose 6-Dehydrogenase (EC 1.1.1.22), encoded by UGDH. PMID 9296457, 9737970.
- D-Glucose 1-Phosphate + 3-Phospho-D-Glyceroyl Phosphate -> 3-Phospho-D-Glycerate + D-Glucose 1,6-Bisphosphate in the cytosol. 3-Phospho-D-Glyceroyl-Phosphate:Alpha-D-Glucose-1-Phosphate 6-Phosphotransferase (EC 2.7.1.106), encoded by PGM2L1.

Purine synthesis
- Adenosine + GTP -> H+ + AMP + GDP in the cytosol. Adenosine Kinase, no gene assigned. PMID 16816105, 17403938.

Nucleotide salvage pathway
- Adenine + 5-Phospho-Alpha-D-Ribose 1-Diphosphate -> AMP + Diphosphate in the cytosol. Adenine Phosphoribosyltransferase (EC 2.4.2.7), encoded by APRT. PMID 14674717, 15196008.
- Hypoxanthine + 5-Phospho-Alpha-D-Ribose 1-Diphosphate -> Diphosphate + Inosine-5'-Monophosphate in the cytosol. Hypoxanthine Phosphoribosyltransferase (Hypoxanthine) (EC 2.4.2.8), encoded by HPRT1. PMID 3008106, 6853490. Guanine (see GUAPRT) and 6-mercaptopurine can replace hypoxanthine

N-glycan metabolism
- Diphosphate + Trans,Trans,Cis-Geranylgeranyl Diphosphate <-> Farnesyl Diphosphate + Dimethylallyl Diphosphate in the cytosol. (2E, 6E)-Farnesyl Diphosphate Synthase (EC 2.5.1.10), encoded by GGPS1 or FDPS. PMID 9741684, 9054372.

Androgen and estrogen synthesis and metabolism
- 2 H2O + 17Beta-Estradiol-3,4-Semiquinone <-> Hydrogen Peroxide + 4-Hydroxyestradiol in the cytosol. Peroxidase (EC 1.11.1.7, 1.11.1.8, 1.11.2.2), encoded by MPO or TPO or PRDX6 or LPO or EPX.
- 2 H2O + 17Beta-Estradiol-3,4-Semiquinone <-> Hydrogen Peroxide + 4-Hydroxyestradiol in the lysosome. Peroxidase (EC 1.11.1.7, 1.11.1.8, 1.11.2.2), encoded by MPO or TPO or PRDX6 or LPO or EPX.

Nucleotide metabolism
- H2O + ATP -> H+ + AMP + Diphosphate in the mitochondrion. Nucleoside-Triphosphate Diphosphatase (EC 3.6.1.19), encoded by ITPA.

Alanine metabolism
- N-acetyl-L-alanine [cytosol] <-> N-acetyl-L-alanine [mitochondrion]. N-Acetyl-Alanine transport, no gene assigned.